# Oxidative phosphorylation - Ehrlichia chaffeensis Heartland
KEGG pathway echa00190
Organism: Ehrlichia chaffeensis Heartland (Prokaryotes > Bacteria > Alphaproteobacteria > Ehrlichia)
Derived from the reference map by orthology, which does not show that the pathway is active here.
Class: Metabolism > Energy metabolism

Reactions:
* Ubiquinone + NADH + H+ => Ubiquinol + NAD+. Ubiquinone + NADH + H+ + 4 H+ <=> Ubiquinol + NAD+ + 4 H+ (R11945, EC 7.1.1.2). Catalysed by NADH-quinone oxidoreductase subunit A: ECHHL_0696; NADH-quinone oxidoreductase subunit B: ECHHL_0697; NADH-quinone oxidoreductase subunit C: nuoC (ECHHL_0698).

Modules complete in this genome:
* NADH:quinone oxidoreductase, prokaryotes (M00144)
* Cytochrome bc1 complex respiratory unit (M00151)
* Cytochrome c oxidase, prokaryotes (M00155)
* F-type ATPase, prokaryotes and chloroplasts (M00157)
